L-lactaldehyde degradation (anaerobic) in an organism or community that the file does not name
Subsystem of ecore (jotech/gapseq), a genome-scale metabolic model of an organism or community that the file does not name. It holds 4 reactions and 1 gene.
The model file names no subsystems; reactions are grouped by the subsystem or pathway that their identifiers have in BiGG, VMH, KEGG or MetaCyc, so a group may be only a fragment of its pathway.

reaction | equation | compartment | EC | gene rule | PMID
1,2-Ethanediol:NAD+ oxidoreductase | NAD + 1,2-Ethanediol <-> H+ + NADH + Glycolaldehyde | cytosol | 1.1.1.77 | sp_P0A9Q7_ADHE_ECOLI | -
Propane-1,2-diol:NAD+ oxidoreductase | NAD + 1,2-Propanediol <-> H+ + NADH + L-Lactaldehyde | cytosol | 1.1.1.77 | sp_P0A9Q7_ADHE_ECOLI | -
(S)-Propane-1,2-diol:NAD+ oxidoreductase | NAD + (2S)-propane-1,2-diol <-> H+ + NADH + L-Lactaldehyde | cytosol | 1.1.1.77 | sp_P0A9Q7_ADHE_ECOLI | -
(R)-Propane-1,2-diol:NAD+ oxidoreductase | NAD + (R)-1,2-Propanediol <-> H+ + NADH + D-Lactaldehyde | cytosol | 1.1.1.77 | sp_P0A9Q7_ADHE_ECOLI | -